Biosynthesis of nucleotide sugars - Chlamydia trachomatis G/11222
KEGG pathway ctq01250
Organism: Chlamydia trachomatis G/11222 (Prokaryotes > Bacteria > Chlamydiota > Chlamydia)
Projected from a reference pathway through KEGG orthologs, so not all of it need apply to this organism.
Class: Pathway map

## UDP-GlcNAc biosynthesis, prokaryotes, Fru-6P => UDP-GlcNAc (module M00909, complete in this genome)
1) D-Fructose 6-phosphate => D-Glucosamine 6-phosphate. L-Glutamine + D-Fructose 6-phosphate <=> L-Glutamate + D-Glucosamine 6-phosphate (R00768, EC 2.6.1.16). Catalysed by glutamine---fructose-6-phosphate transaminase (isomerizing): G11222_04365.
2) D-Glucosamine 6-phosphate => alpha-D-Glucosamine 1-phosphate. alpha-D-Glucosamine 1-phosphate <=> D-Glucosamine 6-phosphate (R02060, EC 5.4.2.10). Catalysed by phosphoglucosamine mutase: glmM (G11222_04360).
3) alpha-D-Glucosamine 1-phosphate => N-Acetyl-alpha-D-glucosamine 1-phosphate. Acetyl-CoA + alpha-D-Glucosamine 1-phosphate <=> CoA + N-Acetyl-alpha-D-glucosamine 1-phosphate (R05332, EC 2.3.1.157). Catalysed by glucosamine-1-phosphate N-acetyltransferase: G11222_03325.
4) N-Acetyl-alpha-D-glucosamine 1-phosphate => UDP-N-acetyl-alpha-D-glucosamine. UTP + N-Acetyl-alpha-D-glucosamine 1-phosphate <=> Diphosphate + UDP-N-acetyl-alpha-D-glucosamine (R00416, EC 2.7.7.23). Catalysed by UDP-N-acetylglucosamine/UDP-N-acetylgalactosamine diphosphorylase: G11222_03805.

## UDP-MurNAc biosynthesis, Fru-6P => UDP-MurNAc (module M00995, partly present)
1) D-Fructose 6-phosphate => D-Glucosamine 6-phosphate. Reaction R00768 (G11222_04365), as in step 1 of module M00909.
2) D-Glucosamine 6-phosphate => alpha-D-Glucosamine 1-phosphate. Reaction R02060 (glmM), as in step 2 of module M00909.
3) alpha-D-Glucosamine 1-phosphate => N-Acetyl-alpha-D-glucosamine 1-phosphate. Reaction R05332 (G11222_03325), as in step 3 of module M00909.
4) N-Acetyl-alpha-D-glucosamine 1-phosphate => UDP-N-acetyl-alpha-D-glucosamine. Reaction R00416 (G11222_03805), as in step 4 of module M00909.
5) UDP-N-acetyl-alpha-D-glucosamine => UDP-N-acetyl-3-(1-carboxyvinyl)-D-glucosamine. Phosphoenolpyruvate + UDP-N-acetyl-alpha-D-glucosamine <=> UDP-N-acetyl-3-(1-carboxyvinyl)-D-glucosamine + Orthophosphate (R00660, EC 2.5.1.7). Catalysed by UDP-N-acetylglucosamine 1-carboxyvinyltransferase: G11222_02380.
6) UDP-N-acetyl-3-(1-carboxyvinyl)-D-glucosamine => UDP-N-acetylmuramate. UDP-N-acetylmuramate + NAD+ <=> UDP-N-acetyl-3-(1-carboxyvinyl)-D-glucosamine + NADH + H+ (R03191, EC 1.3.1.98). Catalysed by UDP-N-acetylmuramate dehydrogenase: murB (G11222_04445). Alternatively: UDP-N-acetylmuramate + NADP+ <=> UDP-N-acetyl-3-(1-carboxyvinyl)-D-glucosamine + NADPH + H+ (R03192, EC 1.3.1.98). Catalysed by UDP-N-acetylmuramate dehydrogenase: murB.

## CMP-KDO biosynthesis, ribulose-5P => CMP-KDO (module M00063, partly present)
1) D-Ribulose 5-phosphate => D-Arabinose 5-phosphate. D-Arabinose 5-phosphate <=> D-Ribulose 5-phosphate (R01530, EC 5.3.1.13). Catalysed by arabinose-5-phosphate isomerase: G11222_02060.
2) D-Arabinose 5-phosphate => 3-Deoxy-D-manno-octulosonate 8-phosphate. 3-Deoxy-D-manno-octulosonate 8-phosphate + Orthophosphate <=> Phosphoenolpyruvate + D-Arabinose 5-phosphate + H2O (R03254, EC 2.5.1.55). Catalysed by 2-dehydro-3-deoxyphosphooctonate aldolase (KDO 8-P synthase): G11222_03475.
3) 3-Deoxy-D-manno-octulosonate 8-phosphate => 3-Deoxy-D-manno-octulosonate. Reaction R03350. No gene is listed for this step.
4) 3-Deoxy-D-manno-octulosonate => CMP-3-deoxy-D-manno-octulosonate. CTP + 3-Deoxy-D-manno-octulosonate <=> Diphosphate + CMP-3-deoxy-D-manno-octulosonate (R03351, EC 2.7.7.38). Catalysed by 3-deoxy-manno-octulosonate cytidylyltransferase (CMP-KDO synthetase): G11222_00935.

## Further reactions
- D-Mannose 6-phosphate <=> D-Mannose 1-phosphate (R01818, EC 5.4.2.8). Catalysed by phosphomannomutase: G11222_01515.
- N-Acetyl-alpha-D-galactosamine 1-phosphate => UDP-N-acetyl-D-galactosamine. UTP + N-Acetyl-alpha-D-galactosamine 1-phosphate <=> Diphosphate + UDP-N-acetyl-D-galactosamine (R10183, EC 2.7.7.83). Catalysed by UDP-N-acetylglucosamine/UDP-N-acetylgalactosamine diphosphorylase: G11222_03805.
- D-Glucose 1-phosphate => ADP-glucose. ATP + D-Glucose 1-phosphate <=> Diphosphate + ADP-glucose (R00948, EC 2.7.7.27). Catalysed by glucose-1-phosphate adenylyltransferase: G11222_02575.
- alpha-D-Glucose 6-phosphate <=> D-Fructose 6-phosphate (R13199, EC 5.3.1.9). Catalysed by glucose-6-phosphate isomerase: pgi (G11222_01950).

## Modules complete in this genome
- UDP-GlcNAc biosynthesis, prokaryotes, Fru-6P => UDP-GlcNAc (M00909)
